Tryptophan metabolism in Salmonella bongori (strain ATCC 43975 / DSM 13772 / NCTC 12419)
Subsystem of Path2Models BMID000000140989, a genome-scale metabolic model of Salmonella bongori (strain ATCC 43975 / DSM 13772 / NCTC 12419). It holds 7 reactions and 7 genes.
The model assigns no subsystems; reactions are grouped by the KEGG pathway of their KEGG reaction, so a group may be only a fragment of its pathway. Arrows are two-way because the pipeline did not curate directions.

1. (S)-3-Hydroxybutanoyl-CoA hydro-lyase, EC 4.2.1.-, 4.2.1.116, 4.2.1.17, 4.2.1.55
   H2O + crotonoyl-CoA(4-) <=> (S)-3-hydroxybutanoyl-CoA(4-)  (intracellular)
   Genes: fadJ [SBG_2167] or fadB [SBG_3514]

2. (S)-3-Hydroxybutanoyl-CoA:NAD+ oxidoreductase, EC 1.1.1.157, 1.1.1.211, 1.1.1.35
   H(+) + NADH(2-) + acetoacetyl-CoA(4-) <=> (S)-3-hydroxybutanoyl-CoA(4-) + NAD(+)  (intracellular)
   Genes: fadJ [SBG_2167] or fadB [SBG_3514]

3. 2-oxoadipate dehydrogenase complex, EC 1.2.1.52, 1.2.4.2, 1.8.1.4, 2.3.1.61
   CoA + 2-oxoadipate(2-) + NAD(+) <=> NADH(2-) + CO(2) + glutaryl-CoA(5-)  (intracellular)
   Genes: sucA [SBG_0630]

4. 3-(indol-3-yl)pyruvate carboxy-lyase [(2-indol-3-yl)acetaldehyde-forming], EC 4.1.1.43, 4.1.1.74
   H(+) + 3-(indol-3-yl)pyruvate <=> CO(2) + indole-3-acetaldehyde  (intracellular)
   Genes: SBG_RS11365 [SBG_2213]

5. Acetyl-CoA:acetyl-CoA C-acetyltransferase, EC 2.3.1.16, 2.3.1.9
   CoA + acetoacetyl-CoA(4-) <=> 2 acetyl-CoA(4-)  (intracellular)
   Genes: SBG_RS13525 [SBG_2624]

6. R02670, EC 1.11.1.21, 1.11.1.6
   2 H(+) + 2 hydrogen peroxide + 2 superoxide + Cinnavalininate <=> 2 3-hydroxyanthranilate + 4 dioxygen  (intracellular)
   Genes: katE [SBG_1172] or katG [SBG_3605]

7. R04293
   H2O + quinolinate(2-) <=> cis,cis-2-amino-3-(3-oxoprop-1-enyl)but-2-enedioate  (intracellular)